chlorogenic acid biosynthesis II in an organism or community that the file does not name
Subsystem of filtered-Reactions.tbl (DriesClose/Validation-PaRMMoSaHN), a genome-scale metabolic model of an organism or community that the file does not name. It holds 6 reactions and 3 genes.

- ATP + CoA + 4-Coumarate → H+ + AMP + PPi + 4-Coumaroyl-CoA in the cytosol. 4-Coumarate:CoA ligase (AMP-forming) (EC 6.2.1.12), encoded by OCPOBL_00465 or OCPOBL_19090 or OCPOBL_28280.
- ATP + CoA + Caffeate → H+ + AMP + PPi + Caffeoyl-CoA in the cytosol. Caffeate:CoA ligase (AMP-forming) (EC 6.2.1.12), encoded by OCPOBL_00465 or OCPOBL_19090 or OCPOBL_28280.
- ATP + CoA + Ferulate → H+ + AMP + PPi + Feruloyl-CoA in the cytosol. Ferulate:CoA ligase (AMP-forming) (EC 6.2.1.12), encoded by OCPOBL_00465 or OCPOBL_19090 or OCPOBL_28280.
- ATP + CoA + Sinapate → H+ + AMP + PPi + Sinapoyl-CoA in the cytosol. Sinapate:CoA ligase (AMP-forming) (EC 6.2.1.12), encoded by OCPOBL_00465 or OCPOBL_19090 or OCPOBL_28280.
- ATP + CoA + (E)-Cinnamate → H+ + AMP + PPi + Cinnamoyl-CoA in the cytosol. trans-Cinnamate:CoA ligase (AMP-forming) (EC 6.2.1.12), encoded by OCPOBL_00465 or OCPOBL_19090 or OCPOBL_28280.
- ATP + CoA + 5-Hydroxyferulate → AMP + PPi + 5-Hydroxyferuloyl-CoA in the cytosol. 4-coumarate:CoA ligase (AMP-forming) (EC 6.2.1.12), encoded by OCPOBL_00465 or OCPOBL_19090 or OCPOBL_28280.